Cardiolipin Biosynthesis CL(16:1(9Z)/18:1(9Z)/18:4(6Z,9Z,12Z,15Z)/18:0) (SMP0640934)

Organism: Rattus norvegicus
Category: Metabolite Pathway / Metabolic
Propagated by homology from SMP0210087

Description
Cardiolipin (CL) is an important component of the inner mitochondrial membrane where it constitutes about 20% of the total lipid composition. It is essential for the optimal function of numerous enzymes that are involved in mitochondrial energy metabolism (Wikipedia). Cardiolipin biosynthesis occurs mainly in the mitochondria, but there also exists an alternative synthesis route for CDP-diacylglycerol that takes place in the endoplasmic reticulum. This second route may supplement this pathway. All membrane-localized enzymes are coloured dark green in the image. First, dihydroxyacetone phosphate (or glycerone phosphate) from glycolysis is used by the cytosolic enzyme glycerol-3-phosphate dehydrogenase [NAD(+)] to synthesize sn-glycerol 3-phosphate. Second, the mitochondrial outer membrane enzyme glycerol-3-phosphate acyltransferase esterifies an acyl-group to the sn-1 position of sn-glycerol 3-phosphate to form 1-acyl-sn-glycerol 3-phosphate (lysophosphatidic acid or LPA). Third, the enzyme 1-acyl-sn-glycerol-3-phosphate acyltransferase converts LPA into phosphatidic acid (PA or 1,2-diacyl-sn-glycerol 3-phosphate) by esterifying an acyl-group to the sn-2 position of the glycerol backbone. PA is then transferred to the inner mitochondrial membrane to continue cardiolipin synthesis. Fourth, magnesium-dependent phosphatidate cytidylyltransferase catalyzes the conversion of PA into CDP-diacylglycerol. Fifth, CDP-diacylglycerol--glycerol-3-phosphate 3-phosphatidyltransferase synthesizes phosphatidylglycerophosphate (PGP). Sixth, phosphatidylglycerophosphatase and protein-tyrosine phosphatase dephosphorylates PGP to form phosphatidylglycerol (PG). Last, cardiolipin synthase catalyzes the synthesis of cardiolipin by transferring a phosphatidyl group from a second CDP-diacylglycerol to PG. It requires a divalent metal cation cofactor.

References
PMID 15057822, PMID 22673903, PMID 15489334, PMID 15632090